Cardiolipin Biosynthesis CL(i-14:0/i-16:0/i-22:0/i-12:0) (SMP0063249, PW064208)

Organism: Homo sapiens
Category: Disease

Summary
Cardiolipin (CL) is an important component of the inner mitochondrial membrane where it constitutes about 20% of the total lipid composition. It is essential for the optimal function of numerous enzymes that are involved in mitochondrial energy metabolism. (Wikipedia) Cardiolipin biosynthesis occurs mainly in the mitochondria, but there also exists an alternative synthesis route for CDP-diacylglycerol that takes place in the endoplasmic reticulum. This second route may supplement this pathway. All membrane-localized enzymes are coloured dark green in the image. First, dihydroxyacetone phosphate (or glycerone phosphate) from glycolysis is used by the cytosolic enzyme glycerol-3-phosphate dehydrogenase [NAD(+)] to synthesize sn-glycerol 3-phosphate. Second, the mitochondrial outer membrane enzyme glycerol-3-phosphate acyltransferase esterifies an acyl-group to the sn-1 position of sn-glycerol 3-phosphate to form 1-acyl-sn-glycerol 3-phosphate (lysophosphatidic acid or LPA). Third, the enzyme 1-acyl-sn-glycerol-3-phosphate acyltransferase converts LPA into phosphatidic acid (PA or 1,2-diacyl-sn-glycerol 3-phosphate) by esterifying an acyl-group to the sn-2 position of the glycerol backbone. PA is then transferred to the inner mitochondrial membrane to continue cardiolipin synthesis. Fourth, magnesium-dependent phosphatidate cytidylyltransferase catalyzes the conversion of PA into CDP-diacylglycerol. Fifth, CDP-diacylglycerol--glycerol-3-phosphate 3-phosphatidyltransferase synthesizes phosphatidylglycerophosphate (PGP). Sixth, phosphatidylglycerophosphatase and protein-tyrosine phosphatase dephosphorylates PGP to form phosphatidylglycerol (PG). Last, cardiolipin synthase catalyzes the synthesis of cardiolipin by transferring a phosphatidyl group from a second CDP-diacylglycerol to PG. It requires a divalent metal cation cofactor. Newly synthesized cardiolipins undergo remodeling, a process carried out by the enzyme tafazzin. A mutated tafazzin gene disrupts this post-synthetic remodeling and causes Barth syndrome (BTHS), an X-linked human disease (PMID: 16973164). BTHS patients seem to lack acyl specificity and consequently, many potential cardiolipin species can exist (PMID: 16226238).

Reactions
1. NADH + Dihydroxyacetone phosphate + Hydrogen Ion => NAD + Glycerol 3-phosphate; catalysed by Glycerol-3-phosphate dehydrogenase [NAD(+)], cytoplasmic (GPD1)
2. Isotetradecanoyl-CoA + Glycerol 3-phosphate => Coenzyme A + LPA(i-14:0/0:0); catalysed by Glycerol-3-phosphate acyltransferase 1, mitochondrial (GPAM)
3. LPA(i-14:0/0:0) + Isohexadecanoyl-CoA => Coenzyme A + PA(i-14:0/i-16:0); catalysed by 1-acyl-sn-glycerol-3-phosphate acyltransferase epsilon (AGPAT5)
4. Cytidine triphosphate + PA(i-14:0/i-16:0) => CDP-DG(i-14:0/i-16:0) + Pyrophosphate; catalysed by Phosphatidate cytidylyltransferase 2 (CDS2); EC 2.7.7.41
5. CDP-DG(i-14:0/i-16:0) + Glycerol 3-phosphate => Cytidine monophosphate + PGP(i-14:0/i-16:0); catalysed by CDP-diacylglycerol--glycerol-3-phosphate 3-phosphatidyltransferase, mitochondrial (PGS1); EC 2.7.8.5
6. Water + PGP(i-14:0/i-16:0) => PG(i-14:0/i-16:0) + Phosphate; catalysed by Phosphatidylglycerophosphatase and protein-tyrosine phosphatase 1 (PTPMT1)
7. PG(i-14:0/i-16:0) + CDP-DG(i-22:0/i-12:0) => Cytidine monophosphate + CL(i-14:0/i-16:0/i-22:0/i-12:0); catalysed by Cardiolipin synthase (CRLS1)

Linked pathways
Glycolysis via Dihydroxyacetone phosphate

Proteins
Phosphatidate cytidylyltransferase 2 (CDS2, O95674); Cardiolipin synthase (CRLS1, Q9UJA2); CDP-diacylglycerol--glycerol-3-phosphate 3-phosphatidyltransferase, mitochondrial (PGS1, Q32NB8); Glycerol-3-phosphate acyltransferase 1, mitochondrial (GPAM, Q9HCL2); Glycerol-3-phosphate dehydrogenase [NAD(+)], cytoplasmic (GPD1, P21695); Phosphatidylglycerophosphatase and protein-tyrosine phosphatase 1 (PTPMT1, Q8WUK0); 1-acyl-sn-glycerol-3-phosphate acyltransferase epsilon (AGPAT5, Q9NUQ2)

Metabolites
CDP-DG(i-14:0/i-16:0); CDP-DG(i-22:0/i-12:0); CL(i-14:0/i-16:0/i-22:0/i-12:0); Coenzyme A; Cytidine monophosphate; Cytidine triphosphate; Dihydroxyacetone phosphate; Glycerol 3-phosphate; Hydrogen Ion; Isohexadecanoyl-CoA; Isotetradecanoyl-CoA; LPA(i-14:0/0:0); NAD; NADH; PA(i-14:0/i-16:0); PG(i-14:0/i-16:0); PGP(i-14:0/i-16:0); Phosphate; Pyrophosphate; Water

References
PMID 16678169, PMID 21173190, PMID 22409430, PMID 18238778, PMID 16460752, PMID 24549054, PMID 7772607, PMID 14702039, PMID 17974005